AGORA2 Clostridium perfringens CPE str F4969: Thiamine metabolism
Organism: Clostridium perfringens CPE str F4969
12 reactions and 17 genes.

1. 4-amino-5-hydroxymethyl-2-methylpyrimidine synthetase
   5-amino-1-(5-phospho-D-ribosyl)imidazole + H2O → 4-Amino-5-hydroxymethyl-2-methylpyrimidine + glycolaldehyde + 0.5 O2 + phosphate  (cytosol)
   Genes: AC5_RS08060

2. hydroxymethylpyrimidine kinase (ATP), EC 2.7.1.49
   4-Amino-5-hydroxymethyl-2-methylpyrimidine + ATP → 4-Amino-2-methyl-5-phosphomethylpyrimidine + ADP + H+  (cytosol)
   Genes: AC5_RS14930

3. phosphomethylpyrimidine kinase, EC 2.7.4.7
   4-Amino-2-methyl-5-phosphomethylpyrimidine + ATP → 2-Methyl-4-amino-5-hydroxymethylpyrimidine diphosphate + ADP  (cytosol)
   Genes: AC5_RS14930

4. thiamine-phosphate diphosphorylase, EC 2.5.1.3
   2-Methyl-4-amino-5-hydroxymethylpyrimidine diphosphate + 4-Methyl-5-(2-phosphoethyl)-thiazole + H+ → Diphosphate + Thiamin monophosphate  (cytosol)
   Genes: AC5_RS14940

5. thiamine-phosphate kinase, EC 2.7.4.16
   ATP + Thiamin monophosphate → ADP + Thiamine diphosphate  (cytosol)

6. 4-amino-2-methyl-5-phosphomethylpyrimidine synthetase
   5-amino-1-(5-phospho-D-ribosyl)imidazole + H2O + NAD+ → 4-Amino-2-methyl-5-phosphomethylpyrimidine + 2 Formate + 3 H+ + NADH  (cytosol)

7. sarcosine:oxygen oxidoreductase (deaminating)
   H2O + O2 + Sarcosine → glyoxylate + Hydrogen peroxide + methylammonium  (cytosol)

8. thiazole phosphate synthesis
   ATP + L-cysteine + 1-deoxy-D-xylulose 5-phosphate + L-tyrosine → 4-Hydroxy-benzyl alcohol + 4-Methyl-5-(2-phosphoethyl)-thiazole + L-alanine + AMP + CO2 + H2O + H+ + Diphosphate  (cytosol)
   Genes: AC5_RS06500 and unknown genes and (AC5_RS10075 or AC5_RS07490 or WP_003469689.1 or WP_003469102.1 or AC5_RS12840) and AC5_RS06505

9. Thiamin Pyrophosphokinase (Ec 2.7.6.2)
   ATP + Thiamin → AMP + H+ + Thiamine diphosphate  (cytosol)
   Genes: AC5_RS09825

10. thiamine kinase, EC 2.7.1.89
   ATP + Thiamin → ADP + H+ + Thiamin monophosphate  (cytosol)
   Genes: WP_003470056.1

11. thiaminase, EC 3.5.99.2
   H2O + Thiamin → 4-Amino-5-hydroxymethyl-2-methylpyrimidine + 4-Methyl-5-(2-hydroxyethyl)-thiazole + H+  (cytosol)
   Genes: AC5_RS06020 or (WP_003469618.1 or AC5_RS12245)

12. hydroxyethylthiazole kinase, EC 2.7.1.50
   4-Methyl-5-(2-hydroxyethyl)-thiazole + ATP → 4-Methyl-5-(2-phosphoethyl)-thiazole + ADP + H+  (cytosol)
   Genes: AC5_RS14935 or WP_003470314.1

Genes: AC5_RS08060, AC5_RS14935, WP_003470314.1, AC5_RS14930, AC5_RS06500, AC5_RS10075, AC5_RS07490, WP_003469689.1, WP_003469102.1, AC5_RS12840, AC5_RS06505, AC5_RS09825, WP_003470056.1, AC5_RS06020, WP_003469618.1, AC5_RS12245, AC5_RS14940